PlantCoreMetabolism v1.3.0 (lisa-schoenherr/BHAC_C3_C4_model): homoserinebiosynthesis
Organism: an organism or community that the file does not name
4 reactions.

- 0.1 H+ + L-ASPARTATE + ATP => L-BETA-ASPARTYL-P + ADP in the plastid. ASPARTATEKIN-RXN:Aspartate kinase (EC 2.7.2.4), no gene assigned.
- L-BETA-ASPARTYL-P + H+ + NADPH => L-ASPARTATE-SEMIALDEHYDE + Pi + NADP in the plastid. ASPARTATE-SEMIALDEHYDE-DEHYDROGENASE-RXN:Aspartate-semialdehyde dehydrogenase (EC 1.2.1.11), no gene assigned.
- H+ + L-ASPARTATE-SEMIALDEHYDE + NADPH => HOMO-SER + NADP in the plastid. HOMOSERDEHYDROG-RXN:Homoserine dehydrogenase (EC 1.1.1.3), no gene assigned.
- NADH + H+ + L-ASPARTATE-SEMIALDEHYDE => HOMO-SER + NAD in the plastid. HOMOSERDEHYDROG-RXN:Homoserine dehydrogenase (EC 1.1.1.3), no gene assigned.